A KEGG organism pathway
Organism: Gordonia sp. JH63 (Prokaryotes > Bacteria > Actinomycetota > Gordonia)
Derived from the reference map by orthology, which does not show that the pathway is active here.

[Genes]
- GR168_02110: NADH-quinone oxidoreductase subunit
- GR168_02105: NADH-quinone oxidoreductase subunit
- GR168_02100: NADH-quinone oxidoreductase subunit

Name of this pathway: Oxidative phosphorylation - Gordonia sp. JH63
KEGG pathway goj00190
Class: Metabolism > Energy metabolism

[Modules complete in this genome]
- Succinate dehydrogenase, prokaryotes (M00149)
- Cytochrome bc1 complex respiratory unit (M00151)
- Cytochrome c oxidase, prokaryotes (M00155)
- F-type ATPase, prokaryotes and chloroplasts (M00157)
